Transport, ER membrane in Yarrowia lipolytica
Subsystem of v4.1.2 (Halion1/dFBA-Y.lipo), a genome-scale metabolic model of Yarrowia lipolytica. It holds 3 reactions.

1. diglyceride transport, cytoplasm-ER membrane (y103554)
   diglyceride [cytoplasm] <-> diglyceride [endoplasmic reticulum membrane]
   Note: Collapsed lipid metabolism

2. 1-phosphatidyl-1D-myo-inositol transport, cytoplasm-ER membrane (y103562)
   1-phosphatidyl-1D-myo-inositol [cytoplasm] <-> 1-phosphatidyl-1D-myo-inositol [endoplasmic reticulum membrane]
   Note: Collapsed lipid metabolism

3. linoleoyl-CoA transport, cytoplasm-ER membrane (y300018)
   linoleoyl-CoA [cytoplasm] <-> linoleoyl-CoA [endoplasmic reticulum membrane]
   Note: Manual curation from iYali4